Transport in an organism or community that the file does not name
Subsystem of NAW_salarecon (opencobra/COBRA.tutorials), a genome-scale metabolic model of an organism or community that the file does not name. It holds 7 reactions.
The model file names no subsystems; reactions are grouped by the subsystem or pathway that their identifiers have in BiGG, VMH, KEGG or MetaCyc, so a group may be only a fragment of its pathway.

reaction | equation | compartment | EC | gene rule | PMID
H+-exporting ATPase | H2O [cytosol] + H+ [cytosol] + ATP [cytosol] -> 2 H+ [extracellular space] + ADP [cytosol] + Phosphate [cytosol] | several | 3.6.3.6 | - | -
N-Acetyl-D-glucosamine transport(via diffusion) | N-Acetyl-D-glucosamine [cytosol] -> N-Acetyl-D-glucosamine [extracellular space] | several | - | - | -
Mitochondrial carrier | H+ [mitochondrion] + Phosphoenolpyruvate [mitochondrion] + L-Malate [cytosol] <-> H+ [cytosol] + Phosphoenolpyruvate [cytosol] + L-Malate [mitochondrion] | several | - | - | -
DNA transport | DNA [nucleus] <-> DNA [cytosol] | several | - | - | -
D galactose transport in via proton symport | D-Galactose [extracellular space] + H+ [extracellular space] -> H+ [cytosol] + D-Galactose [cytosol] | several | - | - | -
D-xylose transport in via proton symport | D-Xylose [extracellular space] + H+ [extracellular space] -> H+ [cytosol] + D-Xylose [cytosol] | several | - | - | -
Folate transport via proton simport | Folate [extracellular space] + H+ [extracellular space] -> H+ [cytosol] + Folate [cytosol] | several | - | - | -